acyl-[acyl-carrier protein] thioesterase pathway in an organism or community that the file does not name
Subsystem of GCA_002222615.2 (dienerlab/2026_strain_course), a genome-scale metabolic model of an organism or community that the file does not name. It holds 6 reactions and 2 genes.

1. Dodecanoyl-[acyl-carrier-protein] hydrolase, EC 3.1.2.21
   H2O + Dodecanoyl-ACP => H+ + ACP + ddca  (cytosol)
   Genes: CP022412_2_2307 or CP022412_2_234

2. fatty-acyl-ACP hydrolase, EC 3.1.2.14
   H2O + Decanoyl-ACP => H+ + ACP + Decanoate  (cytosol)

3. fatty-acyl-ACP hydrolase, EC 3.1.2.14
   H2O + Myristoyl-ACP => H+ + ACP + Myristic acid  (cytosol)

4. fatty-acyl-ACP hydrolase, EC 3.1.2.14
   H2O + Octanoyl-ACP => H+ + ACP + octanoate  (cytosol)

5. fatty-acyl-ACP hydrolase, EC 3.1.2.14
   H2O + Octadecanoyl-ACP => H+ + ACP + ocdca  (cytosol)

6. RXN-9548, EC 3.1.2.14
   H2O + Stearoyl-[acyl-carrier protein] => H+ + ACP + ocdca  (cytosol)